mutant_icd (IdunBurgos/SteadierCom-Case-Studies): Histidine metabolism
Organism: an organism or community that the file does not name
10 reactions and 9 genes.
The model file names no subsystems; reactions are grouped by the subsystem or pathway that their identifiers have in BiGG, VMH, KEGG or MetaCyc, so a group may be only a fragment of its pathway.

- ATP + Alpha-D-Ribose 5-phosphate <-> AMP + H+ + 5-Phospho-alpha-D-ribose 1-diphosphate in the cytosol. Phosphoribosylpyrophosphate synthetase (EC 2.7.6.1), encoded by prs. MetaNetX MNXR103215.
- ATP + 5-Phospho-alpha-D-ribose 1-diphosphate -> Diphosphate + 1-(5-Phosphoribosyl)-ATP in the cytosol. ATP phosphoribosyltransferase (EC 2.4.2.17), encoded by hisG. Rhea 18476, 18475; KEGG R01071; MetaNetX MNXR96132.
- H2O + 1-(5-Phosphoribosyl)-ATP -> H+ + Diphosphate + 1-(5-Phosphoribosyl)-AMP in the cytosol. Phosphoribosyl-ATP pyrophosphatase (EC 3.6.1.31), encoded by hisI. Rhea 22829, 22828; KEGG R04035; MetaNetX MNXR103155.
- H2O + 1-(5-Phosphoribosyl)-AMP -> 1-(5-Phosphoribosyl)-5-[(5-phosphoribosylamino)methylideneamino]imidazole-4-carboxamide in the cytosol. Phosphoribosyl-AMP cyclohydrolase (EC 3.5.4.19), encoded by hisI. Rhea 20049, 20050; KEGG R04037; MetaNetX MNXR103154.
- 1-(5-Phosphoribosyl)-5-[(5-phosphoribosylamino)methylideneamino]imidazole-4-carboxamide <-> 5-[(5-phospho-1-deoxyribulos-1-ylamino)methylideneamino]-1-(5-phosphoribosyl)imidazole-4-carboxamide in the cytosol. 1-(5-phosphoribosyl)-5-[(5-phosphoribosylamino)methylideneamino)imidazole-4-carboxamide isomerase (EC 5.3.1.16), encoded by hisA. Rhea 15471, 15472; KEGG R04640; MetaNetX MNXR103169.
- L-Glutamine + 5-[(5-phospho-1-deoxyribulos-1-ylamino)methylideneamino]-1-(5-phosphoribosyl)imidazole-4-carboxamide -> 5-Amino-1-(5-Phospho-D-ribosyl)imidazole-4-carboxamide + D-erythro-1-(Imidazol-4-yl)glycerol 3-phosphate + L-Glutamate + H+ in the cytosol. Imidazole-glycerol-3-phosphate synthase (EC 4.1.3.-, 2.4.2.-), encoded by hisH and hisF. Rhea 24796, 24794; KEGG R04558; MetaNetX MNXR100811.
- D-erythro-1-(Imidazol-4-yl)glycerol 3-phosphate -> H2O + 3-(Imidazol-4-yl)-2-oxopropyl phosphate in the cytosol. Imidazoleglycerol-phosphate dehydratase (EC 4.2.1.19), encoded by hisB. Rhea 11041, 11043; KEGG R03457; MetaNetX MNXR100813.
- L-Glutamate + 3-(Imidazol-4-yl)-2-oxopropyl phosphate -> 2-Oxoglutarate + L-Histidinol phosphate in the cytosol. Histidinol-phosphate transaminase (EC 2.6.1.9), encoded by hisC. Rhea 23747, 23745; KEGG R03243; MetaNetX MNXR95852.
- H2O + L-Histidinol phosphate -> L-Histidinol + Phosphate in the cytosol. Histidinol-phosphatase (EC 3.1.3.15), encoded by hisB. Rhea 14466, 14467; KEGG R03013; MetaNetX MNXR100642.
- H2O + L-Histidinol + 2 NAD+ -> 3 H+ + L-Histidine + 2 NADH in the cytosol. Histidinol dehydrogenase (EC 1.1.1.23), encoded by hisD. Rhea 20641, 20642; KEGG R01158; MetaNetX MNXR100587.

Genes: hisG, hisD, hisB, prs, hisI, hisA, hisC, hisH, hisF